C5-Branched dibasic acid metabolism in Acinetobacter ursingii NIPH 706
Subsystem of 1217716.3 (emmamglass/ProbioticsAndWomensHealth), a genome-scale metabolic model of Acinetobacter ursingii NIPH 706. It holds 3 reactions and 5 genes.
The model file names no subsystems; reactions are grouped by the subsystem or pathway that their identifiers have in BiGG, VMH, KEGG or MetaCyc, so a group may be only a fragment of its pathway.
The model names genes by KEGG entries, such as slv:SLIV_22030. These are probably homologs, not this organism's own genes.

1. Succinyl-CoA:citramalate CoA-transferase, EC 2.8.3.7
   Succinyl-CoA + S-Citramalate <=> Succinate + L-Citramalyl-CoA  (cytosol)
   Genes: slv:SLIV_22030 or bgo:BM43_2915 or aug:URS_0099

2. Succinyl-CoA:citramalate CoA-transferase, EC 2.8.3.20, 2.8.3.7
   Itaconate + Succinyl-CoA <=> Itaconyl-CoA + Succinate  (cytosol)
   Genes: slv:SLIV_22030 or bgo:BM43_2915 or aug:URS_0099

3. Itaconate--CoA ligase (ADP-forming), EC 6.2.1.5
   ATP + CoA + Itaconate <=> ADP + Phosphate + Itaconyl-CoA  (cytosol)
   Genes: aug:URS_1894 or aug:URS_1893

Genes: slv:SLIV_22030, bgo:BM43_2915, aug:URS_0099, aug:URS_1894, aug:URS_1893